A KEGG organism pathway
Organism: Acidaminococcus fermentans (Prokaryotes > Bacteria > other Bacillota > Acidaminococcus) (part 2 of 2)
Projected from a reference pathway through KEGG orthologs, so not all of it need apply to this organism.

Further reactions
- L-Methionine <=> S-Adenosyl-L-methionine. Orthophosphate + Diphosphate + S-Adenosyl-L-methionine <=> ATP + L-Methionine + H2O (R00177, EC 2.5.1.6). Catalysed by S-adenosylmethionine synthetase: Acfer_0308.
- Citrate <=> cis-Aconitate. Citrate <=> cis-Aconitate + H2O (R01325, EC 4.2.1.3). Catalysed by aconitate hydratase: Acfer_0096, Acfer_0631, Acfer_1971, Acfer_1973.
- cis-Aconitate <=> Isocitrate. Isocitrate <=> cis-Aconitate + H2O (R01900, EC 4.2.1.3). Catalysed by aconitate hydratase: Acfer_0096, Acfer_0631, Acfer_1971, Acfer_1973.
- (R)-Pantoate + beta-Alanine <=> Pantothenate. ATP + (R)-Pantoate + beta-Alanine <=> AMP + Diphosphate + Pantothenate (R02473, EC 6.3.2.1). Catalysed by pantoate--beta-alanine ligase: Acfer_0776.
- Prephenate <=> L-Arogenate. Oxaloacetate + L-Arogenate <=> L-Aspartate + Prephenate (R01731, EC 2.6.1.57). Catalysed by aromatic-amino-acid transaminase: Acfer_0480.
- L-Arogenate <=> L-Phenylalanine. L-Arogenate <=> L-Phenylalanine + H2O + CO2 (R00691, EC 4.2.1.51). Catalysed by chorismate mutase / prephenate dehydratase: Acfer_1608.
- trans,trans-Farnesyl diphosphate <=> di-trans,poly-cis-Undecaprenyl diphosphate. trans,trans-Farnesyl diphosphate + 8 Isopentenyl diphosphate <=> di-trans,poly-cis-Undecaprenyl diphosphate + 8 Diphosphate (R06447, EC 2.5.1.31). Catalysed by undecaprenyl diphosphate synthase: Acfer_1377.
- Acyl-carrier protein + Malonyl-CoA <=> Malonyl-[acyl-carrier protein]. Malonyl-CoA + Acyl-carrier protein <=> CoA + Malonyl-[acyl-carrier protein] (R01626, EC 2.3.1.39). Catalysed by [acyl-carrier-protein] S-malonyltransferase: Acfer_1393.
- Malonyl-CoA <=> Dodecanoyl-[acyl-carrier protein]. Malonyl-CoA + Acetyl-CoA <=> Dodecanoyl-[acyl-carrier protein] (R11671). Catalysed by 3-oxoacyl-[acyl-carrier protein] reductase: Acfer_1392; [acyl-carrier-protein] S-malonyltransferase: Acfer_1393.
- L-Aspartate <=> Oxaloacetate. L-Aspartate + 2-Oxoglutarate <=> Oxaloacetate + L-Glutamate (R00355, EC 2.6.1.1). Catalysed by aspartate aminotransferase: Acfer_0482; aspartate aminotransferase: Acfer_0715.
- Oxaloacetate <=> Phosphoenolpyruvate. ATP + Oxaloacetate <=> ADP + Phosphoenolpyruvate + CO2 (R00341, EC 4.1.1.49). Catalysed by phosphoenolpyruvate carboxykinase (ATP): Acfer_1582.
- Pyruvate <=> Phosphoenolpyruvate. ATP + Pyruvate + H2O <=> AMP + Phosphoenolpyruvate + Orthophosphate (R00199, EC 2.7.9.2). Catalysed by pyruvate, water dikinase: Acfer_1785.
- Pyruvate <=> Phosphoenolpyruvate. ATP + Pyruvate <=> ADP + Phosphoenolpyruvate (R00200, EC 2.7.1.40). Catalysed by pyruvate kinase: Acfer_0557.
- Pyruvate <=> Acetyl-CoA. 2 Reduced ferredoxin + Acetyl-CoA + CO2 + 2 H+ <=> 2 Oxidized ferredoxin + Pyruvate + CoA (R01196, EC 1.2.7.1, 1.2.7.11). Catalysed by 2-oxoglutarate/2-oxoacid ferredoxin oxidoreductase subunit alpha: Acfer_0075; 2-oxoglutarate/2-oxoacid ferredoxin oxidoreductase subunit beta: Acfer_0076; pyruvate-ferredoxin/flavodoxin oxidoreductase: Acfer_0489.
- L-Tyrosine <=> 3-(4-Hydroxyphenyl)pyruvate. L-Tyrosine + 2-Oxoglutarate <=> 3-(4-Hydroxyphenyl)pyruvate + L-Glutamate (R00734, EC 2.6.1.1, 2.6.1.57, 2.6.1.9). Catalysed by aspartate aminotransferase: Acfer_0482; histidinol-phosphate aminotransferase: Acfer_0918; aromatic-amino-acid transaminase: Acfer_0480; aspartate aminotransferase: Acfer_0715.
- Dimethylallyl diphosphate <=> tRNA containing 6-isopentenyladenosine. Dimethylallyl diphosphate + tRNA adenine <=> Diphosphate + tRNA containing 6-isopentenyladenosine (R01122, EC 2.5.1.75). Catalysed by tRNA dimethylallyltransferase: Acfer_1209.
- 2-Oxoglutarate <=> Succinyl-CoA. 2 Reduced ferredoxin + Succinyl-CoA + CO2 + 2 H+ <=> 2 Oxidized ferredoxin + 2-Oxoglutarate + CoA (R01197, EC 1.2.7.11, 1.2.7.3). Catalysed by 2-oxoglutarate/2-oxoacid ferredoxin oxidoreductase subunit alpha: Acfer_0075; 2-oxoglutarate/2-oxoacid ferredoxin oxidoreductase subunit beta: Acfer_0076; 2-oxoglutarate ferredoxin oxidoreductase subunit delta: Acfer_0074; 2-oxoglutarate ferredoxin oxidoreductase subunit gamma: Acfer_0077.
- L-Glutamate <=> 2-Oxoglutarate. 2 L-Glutamate + NADP+ <=> L-Glutamine + 2-Oxoglutarate + NADPH + H+ (R00114, EC 1.4.1.13). Catalysed by glutamate synthase (NADPH) small chain: Acfer_1327, Acfer_2057.
- L-Glutamate <=> L-Glutamyl 5-phosphate. ATP + L-Glutamate <=> ADP + L-Glutamyl 5-phosphate (R00239, EC 2.7.2.11). Catalysed by glutamate 5-kinase: Acfer_0228.
- N-Acetyl-L-glutamate <=> N-Acetyl-L-glutamate 5-phosphate. ATP + N-Acetyl-L-glutamate <=> ADP + N-Acetyl-L-glutamate 5-phosphate (R02649, EC 2.7.2.8). Catalysed by acetylglutamate kinase: Acfer_0595.
- 3-Phospho-D-glycerate <=> 3-Phospho-D-glyceroyl phosphate. ATP + 3-Phospho-D-glycerate <=> ADP + 3-Phospho-D-glyceroyl phosphate (R01512, EC 2.7.2.3). Catalysed by phosphoglycerate kinase: Acfer_0931.
- 3-Phospho-D-glycerate <=> 3-Phosphonooxypyruvate. 3-Phospho-D-glycerate + NAD+ <=> 3-Phosphonooxypyruvate + NADH + H+ (R01513, EC 1.1.1.95). Catalysed by D-3-phosphoglycerate dehydrogenase / 2-oxoglutarate reductase: Acfer_0068, Acfer_0073, Acfer_2029, Acfer_2034.
- L-Serine <=> Pyruvate. L-Serine <=> Pyruvate + Ammonia (R00220, EC 4.3.1.17, 4.3.1.19). Catalysed by L-serine dehydratase: Acfer_0415, Acfer_0416; threonine dehydratase: Acfer_1447.
- O-Phospho-L-serine <=> 3-Phosphonooxypyruvate. O-Phospho-L-serine + 2-Oxoglutarate <=> 3-Phosphonooxypyruvate + L-Glutamate (R04173, EC 2.6.1.52). Catalysed by phosphoserine aminotransferase: Acfer_0221.
- L-Cystathionine <=> L-Homocysteine. L-Cystathionine + H2O <=> L-Homocysteine + Ammonia + Pyruvate (R01286, EC 4.4.1.13). Catalysed by cysteine-S-conjugate beta-lyase: Acfer_2063.
- L-Homocysteine <=> L-Methionine. 5-Methyltetrahydrofolate + L-Homocysteine <=> Tetrahydrofolate + L-Methionine (R00946, EC 2.1.1.13). Catalysed by 5-methyltetrahydrofolate--homocysteine methyltransferase: Acfer_1850.
- 2-(2'-Methylthio)ethylmalic acid <=> 3-(2'-Methylthio)ethylmalic acid (R08620, EC 4.2.1.170). Catalysed by 3-isopropylmalate/(R)-2-methylmalate dehydratase large subunit: Acfer_0152.
- 2-Oxo-5-methylthiopentanoic acid <=> Homomethionine. 2-Oxo-5-methylthiopentanoic acid + L-Amino acid <=> Homomethionine + 2-Oxo acid (R08622, EC 2.6.1.-). Catalysed by branched-chain amino acid aminotransferase: Acfer_1385.
- L-Homocysteine <=> L-Methionine. S-Methyl-L-methionine + L-Homocysteine <=> 2 L-Methionine (R11063, EC 2.1.1.10). Catalysed by homocysteine S-methyltransferase: Acfer_1365.
- D-Glycerate <=> 2-Phospho-D-glycerate. D-Glycerate + ATP <=> 2-Phospho-D-glycerate + ADP (R08572, EC 2.7.1.165). Catalysed by glycerate 2-kinase: Acfer_1604.
- 2-Phospho-D-glycerate <=> Phosphoenolpyruvate. 2-Phospho-D-glycerate <=> Phosphoenolpyruvate + H2O (R00658, EC 4.2.1.11). Catalysed by enolase 1/2/3: Acfer_0933.
- 2-Phospho-D-glycerate <=> 3-Phospho-D-glycerate (R01518, EC 5.4.2.12). Catalysed by 2,3-bisphosphoglycerate-independent phosphoglycerate mutase: Acfer_0932.
- Ammonia <=> L-Glutamine. L-Glutamine + H2O <=> L-Glutamate + Ammonia (R00256, EC 3.5.1.2, 6.3.5.5). Catalysed by glutaminase: Acfer_0049; carbamoyl-phosphate synthase large subunit: Acfer_1315; carbamoyl-phosphate synthase small subunit: Acfer_1316.
- L-Proline <=> (S)-1-Pyrroline-5-carboxylate. L-Proline + NAD+ <=> (S)-1-Pyrroline-5-carboxylate + NADH + H+ (R01248, EC 1.5.1.2). Catalysed by pyrroline-5-carboxylate reductase: Acfer_0981.
- L-Proline <=> (S)-1-Pyrroline-5-carboxylate. L-Proline + NADP+ <=> (S)-1-Pyrroline-5-carboxylate + NADPH + H+ (R01251, EC 1.5.1.2). Catalysed by pyrroline-5-carboxylate reductase: Acfer_0981.
- Links Glycerol and Glycerone. Glycerol + NAD+ <=> Glycerone + NADH + H+ (R01034, EC 1.1.1.6). Catalysed by glycerol dehydrogenase: Acfer_0865.
- CDP-diacylglycerol <=> Phosphatidylserine. CDP-diacylglycerol + L-Serine <=> CMP + Phosphatidylserine (R01800, EC 2.7.8.8). Catalysed by CDP-diacylglycerol---serine O-phosphatidyltransferase: Acfer_0770.
- Phosphatidylserine <=> Phosphatidylethanolamine. Phosphatidylserine <=> Phosphatidylethanolamine + CO2 (R02055, EC 4.1.1.65). Catalysed by phosphatidylserine decarboxylase: Acfer_0769.
- Phosphatidate <=> CDP-diacylglycerol. CTP + Phosphatidate <=> Diphosphate + CDP-diacylglycerol (R01799, EC 2.7.7.41). Catalysed by phosphatidate cytidylyltransferase: Acfer_1376.
- Phosphatidate <=> 1-Acyl-sn-glycerol 3-phosphate. Phosphatidate + CoA <=> 1-Acyl-sn-glycerol 3-phosphate + Acyl-CoA (R02241, EC 2.3.1.51). Catalysed by 1-acyl-sn-glycerol-3-phosphate acyltransferase: Acfer_1240.
- L-Glutamate 5-semialdehyde <=> L-Glutamyl 5-phosphate. L-Glutamate 5-semialdehyde + Orthophosphate + NADP+ <=> L-Glutamyl 5-phosphate + NADPH + H+ (R03313, EC 1.2.1.41). Catalysed by glutamate-5-semialdehyde dehydrogenase: Acfer_0229.
- N-Acetyl-L-glutamate 5-semialdehyde <=> N-Acetyl-L-glutamate 5-phosphate. N-Acetyl-L-glutamate 5-semialdehyde + Orthophosphate + NADP+ <=> N-Acetyl-L-glutamate 5-phosphate + NADPH + H+ (R03443, EC 1.2.1.38). Catalysed by N-acetyl-gamma-glutamyl-phosphate reductase: Acfer_0785.
- L-Ornithine <=> Putrescine. L-Ornithine <=> Putrescine + CO2 (R00670, EC 4.1.1.17). Catalysed by ornithine decarboxylase: Acfer_0135.
- S-Adenosylmethioninamine + Putrescine <=> Spermidine. S-Adenosylmethioninamine + Putrescine <=> 5'-Methylthioadenosine + Spermidine (R01920, EC 2.5.1.16). Catalysed by spermidine synthase: Acfer_1889.
- sn-Glycerol 3-phosphate <=> Glycerone phosphate. sn-Glycerol 3-phosphate + NAD+ <=> Glycerone phosphate + NADH + H+ (R00842, EC 1.1.1.94). Catalysed by glycerol-3-phosphate dehydrogenase (NAD(P)+): Acfer_1235.
- sn-Glycerol 3-phosphate <=> Glycerone phosphate. sn-Glycerol 3-phosphate + NADP+ <=> Glycerone phosphate + NADPH + H+ (R00844, EC 1.1.1.94). Catalysed by glycerol-3-phosphate dehydrogenase (NAD(P)+): Acfer_1235.
- sn-Glycerol 3-phosphate <=> Glycerone phosphate. sn-Glycerol 3-phosphate + FAD <=> Glycerone phosphate + FADH2 (R00848, EC 1.1.5.3). Catalysed by glycerol-3-phosphate dehydrogenase: Acfer_1986.
- sn-Glycerol 3-phosphate <=> 1-Acyl-sn-glycerol 3-phosphate. Acyl phosphate + sn-Glycerol 3-phosphate <=> 1-Acyl-sn-glycerol 3-phosphate + Orthophosphate (R12241, EC 2.3.1.275). Catalysed by acyl phosphate:glycerol-3-phosphate acyltransferase: Acfer_1236.
- D-Ribulose 5-phosphate <=> D-Xylulose 5-phosphate (R01529, EC 5.1.3.1). Catalysed by ribulose-phosphate 3-epimerase: Acfer_0318.
- D-Fructose 6-phosphate <=> D-Fructose 1,6-bisphosphate. ATP + D-Fructose 6-phosphate <=> ADP + D-Fructose 1,6-bisphosphate (R00756, EC 2.7.1.11). Catalysed by ATP-dependent phosphofructokinase / diphosphate-dependent phosphofructokinase: Acfer_0254.
- D-Fructose 1,6-bisphosphate <=> Glycerone phosphate + D-Glyceraldehyde 3-phosphate (R01068, EC 4.1.2.13). Catalysed by fructose-bisphosphate aldolase, class II: Acfer_0998.
- D-Glyceraldehyde 3-phosphate <=> 3-Phospho-D-glyceroyl phosphate. D-Glyceraldehyde 3-phosphate + Orthophosphate + NAD+ <=> 3-Phospho-D-glyceroyl phosphate + NADH + H+ (R01061, EC 1.2.1.12). Catalysed by glyceraldehyde 3-phosphate dehydrogenase (phosphorylating): Acfer_0930.
- D-Glyceraldehyde 3-phosphate + D-Fructose 6-phosphate <=> D-Erythrose 4-phosphate + D-Xylulose 5-phosphate. D-Fructose 6-phosphate + D-Glyceraldehyde 3-phosphate <=> D-Erythrose 4-phosphate + D-Xylulose 5-phosphate (R01067, EC 2.2.1.1). Catalysed by transketolase: Acfer_0461.
- D-Glyceraldehyde 3-phosphate + Sedoheptulose 7-phosphate <=> D-Xylulose 5-phosphate + D-Ribose 5-phosphate. Sedoheptulose 7-phosphate + D-Glyceraldehyde 3-phosphate <=> D-Ribose 5-phosphate + D-Xylulose 5-phosphate (R01641, EC 2.2.1.1). Catalysed by transketolase: Acfer_0461.
- D-Ribose 5-phosphate <=> 5-Phospho-alpha-D-ribose 1-diphosphate. ATP + D-Ribose 5-phosphate <=> AMP + 5-Phospho-alpha-D-ribose 1-diphosphate (R01049, EC 2.7.6.1). Catalysed by ribose-phosphate pyrophosphokinase: Acfer_1445.
- D-Ribose 5-phosphate <=> D-Ribulose 5-phosphate (R01056, EC 5.3.1.6). Catalysed by ribose 5-phosphate isomerase B: Acfer_0424.
- D-Glyceraldehyde 3-phosphate + Sedoheptulose 7-phosphate <=> D-Erythrose 4-phosphate + D-Fructose 6-phosphate. Sedoheptulose 7-phosphate + D-Glyceraldehyde 3-phosphate <=> D-Erythrose 4-phosphate + D-Fructose 6-phosphate (R08575, EC 2.2.1.2). Catalysed by transaldolase: Acfer_1397.
- D-Fructose 6-phosphate <=> D-Fructose 1,6-bisphosphate. D-Fructose 1,6-bisphosphate + H2O <=> D-Fructose 6-phosphate + Orthophosphate (R00762, EC 3.1.3.11). Catalysed by fructose-1,6-bisphosphatase II: Acfer_1621.
- D-Fructose 6-phosphate <=> D-Fructose 1,6-bisphosphate. Diphosphate + D-Fructose 6-phosphate <=> Orthophosphate + D-Fructose 1,6-bisphosphate (R00764, EC 2.7.1.90). Catalysed by ATP-dependent phosphofructokinase / diphosphate-dependent phosphofructokinase: Acfer_0254.
- L-2-Aminoadipate <=> 2-Oxoadipate. L-2-Aminoadipate + 2-Oxoglutarate <=> 2-Oxoadipate + L-Glutamate (R01939, EC 2.6.1.39). Catalysed by 2-aminoadipate transaminase: Acfer_0442.
- Indole <=> L-Tryptophan. L-Serine + Indole <=> L-Tryptophan + H2O (R00674, EC 4.2.1.20). Catalysed by tryptophan synthase alpha chain: Acfer_0287; tryptophan synthase beta chain: Acfer_0286.
- S-Adenosyl-L-methionine <=> S-Adenosylmethioninamine. S-Adenosyl-L-methionine + H+ <=> S-Adenosylmethioninamine + CO2 (R00178, EC 4.1.1.50). Catalysed by S-adenosylmethionine decarboxylase: Acfer_1468.
- meso-2,6-Diaminoheptanedioate <=> L-2-Amino-6-oxoheptanedioate. meso-2,6-Diaminoheptanedioate + NADP+ + H2O <=> L-2-Amino-6-oxoheptanedioate + Ammonia + NADPH + H+ (R02755, EC 1.4.1.16). Catalysed by diaminopimelate dehydrogenase: Acfer_0990.
- L-Arginine <=> Agmatine. L-Arginine <=> Agmatine + CO2 (R00566, EC 4.1.1.19). Catalysed by arginine decarboxylase: Acfer_0635, Acfer_1890.
- Agmatine <=> Putrescine. Agmatine + H2O <=> Putrescine + Urea (R01157, EC 3.5.3.11). Catalysed by agmatinase: Acfer_0216, Acfer_1888, Acfer_2004.
- Agmatine <=> N1-[(S)-3-amino-3-carboxypropyl]agmatine. N1-[(S)-3-amino-3-carboxypropyl]agmatine + NADP+ + H2O <=> Agmatine + L-Aspartate 4-semialdehyde + NADPH + H+ (R13291, EC 1.5.1.55). Catalysed by carboxyaminopropylagmatine dehydrogenase: Acfer_1887.
- Prephenate <=> 3-(4-Hydroxyphenyl)pyruvate. Prephenate + NAD+ <=> 3-(4-Hydroxyphenyl)pyruvate + CO2 + NADH + H+ (R01728, EC 1.3.1.12). Catalysed by prephenate dehydrogenase: Acfer_1612.
- Isocitrate <=> 2-Oxoglutarate. Isocitrate + NAD+ <=> 2-Oxoglutarate + CO2 + NADH + H+ (R00709, EC 1.1.1.41). Catalysed by isocitrate dehydrogenase (NAD+): Acfer_1968.
- Isocitrate <=> Oxalosuccinate. Isocitrate + NADP+ <=> Oxalosuccinate + NADPH + H+ (R01899, EC 1.1.1.42). Catalysed by isocitrate dehydrogenase: Acfer_0606.
- Oxalosuccinate <=> 2-Oxoglutarate. Oxalosuccinate <=> 2-Oxoglutarate + CO2 (R00268, EC 1.1.1.42). Catalysed by isocitrate dehydrogenase: Acfer_0606.
- (S)-Malate <=> Fumarate. (S)-Malate <=> Fumarate + H2O (R01082, EC 4.2.1.2). Catalysed by fumarate hydratase, class II: Acfer_2053.
- alpha-D-Glucose 6-phosphate <=> beta-D-Glucose 6-phosphate (R02739, EC 5.3.1.9). Catalysed by glucose-6-phosphate isomerase: Acfer_0593.
- D-Glucono-1,5-lactone 6-phosphate <=> 6-Phospho-D-gluconate. D-Glucono-1,5-lactone 6-phosphate + H2O <=> 6-Phospho-D-gluconate (R02035, EC 3.1.1.31). Catalysed by 6-phosphogluconolactonase: Acfer_1970.
- alpha-D-Glucose 6-phosphate <=> beta-D-Fructose 6-phosphate (R02740, EC 5.3.1.9). Catalysed by glucose-6-phosphate isomerase: Acfer_0593.
- alpha-D-Glucose 6-phosphate <=> D-Fructose 6-phosphate (R13199, EC 5.3.1.9). Catalysed by glucose-6-phosphate isomerase: Acfer_0593.
- D-Glucose 6-phosphate <=> D-Fructose 6-phosphate (R00771, EC 5.3.1.9). Catalysed by glucose-6-phosphate isomerase: Acfer_0593.
- Starch <=> D-Glucose 1-phosphate. Starch + Orthophosphate <=> Amylose + D-Glucose 1-phosphate (R02111, EC 2.4.1.1). Catalysed by glycogen phosphorylase: Acfer_0402.
- L-Homoserine <=> O-Succinyl-L-homoserine. Succinyl-CoA + L-Homoserine <=> CoA + O-Succinyl-L-homoserine (R01777, EC 2.3.1.46). Catalysed by homoserine O-succinyltransferase/O-acetyltransferase: Acfer_1731.
- O-Succinyl-L-homoserine <=> Succinate + L-Cystathionine. O-Succinyl-L-homoserine + L-Cysteine <=> L-Cystathionine + Succinate (R03260, EC 2.5.1.48). Catalysed by cystathionine gamma-synthase: Acfer_1763.
- Succinate <=> Succinyl-CoA. Succinyl-CoA + Acetate <=> Acetyl-CoA + Succinate (R10343, EC 2.8.3.18). Catalysed by succinyl-CoA:acetate CoA-transferase: Acfer_1838.
- L-Threonine <=> Glycine. L-Threonine <=> Glycine + Acetaldehyde (R00751, EC 4.1.2.48). Catalysed by threonine aldolase: Acfer_0673.
- L-Threonine <=> 2-Oxobutanoate. L-Threonine <=> 2-Oxobutanoate + Ammonia (R00996, EC 4.3.1.19). Catalysed by threonine dehydratase: Acfer_1447.
- Penicillin <=> Penicilloic acid. Penicillin + H2O <=> Penicilloic acid (R06363, EC 3.5.2.6). Catalysed by beta-lactamase class A: Acfer_0879, Acfer_1556.
- Aminofructose 6-phosphate <=> Iminoerythrose 4-phosphate. Aminofructose 6-phosphate + D-Ribose 5-phosphate <=> Iminoerythrose 4-phosphate + Sedoheptulose 7-phosphate (R06590, EC 2.2.1.1). Catalysed by transketolase: Acfer_0461.
- AMP <=> ADP. ATP + AMP <=> 2 ADP (R00127, EC 2.7.4.3). Catalysed by adenylate kinase: Acfer_1908.
- IMP <=> 1-(5'-Phosphoribosyl)-5-formamido-4-imidazolecarboxamide. IMP + H2O <=> 1-(5'-Phosphoribosyl)-5-formamido-4-imidazolecarboxamide (R01127, EC 3.5.4.10). Catalysed by phosphoribosylaminoimidazolecarboxamide formyltransferase / IMP cyclohydrolase: Acfer_1342.
- IMP <=> Xanthosine 5'-phosphate. IMP + NAD+ + H2O <=> Xanthosine 5'-phosphate + NADH + H+ (R01130, EC 1.1.1.205). Catalysed by IMP dehydrogenase: Acfer_1275.
- Xanthosine 5'-phosphate <=> Xanthine. Xanthosine 5'-phosphate + Diphosphate <=> Xanthine + 5-Phospho-alpha-D-ribose 1-diphosphate (R02142, EC 2.4.2.22, 2.4.2.8). Catalysed by hypoxanthine phosphoribosyltransferase: Acfer_1597; xanthine phosphoribosyltransferase: Acfer_2090.
- Xanthosine 5'-phosphate <=> Xanthosine. Xanthosine 5'-phosphate + H2O <=> Xanthosine + Orthophosphate (R02719, EC 3.1.3.5). Catalysed by 5'-nucleotidase: Acfer_1456; 5'-nucleotidase / UDP-sugar diphosphatase: Acfer_0834.
- Xanthosine <=> Xanthine. Xanthosine + H2O <=> Xanthine + D-Ribose (R02143, EC 3.2.2.1). Catalysed by purine nucleosidase: Acfer_0833.
- L-Asparagine <=> L-Aspartate. L-Asparagine + H2O <=> L-Aspartate + Ammonia (R00485, EC 3.5.1.1). Catalysed by L-asparaginase: Acfer_2087.
- (S)-Lactate <=> Pyruvate. (S)-Lactate + NAD+ <=> Pyruvate + NADH + H+ (R00703, EC 1.1.1.27). Catalysed by L-lactate dehydrogenase: Acfer_1037.
- Ethanol <=> Acetaldehyde. Ethanol + NAD+ <=> Acetaldehyde + NADH + H+ (R00754, EC 1.1.1.1). Catalysed by alcohol dehydrogenase: Acfer_0053.
- 5-Phosphoribosylamine <=> 5-Phospho-alpha-D-ribose 1-diphosphate. 5-Phosphoribosylamine + Diphosphate + L-Glutamate <=> L-Glutamine + 5-Phospho-alpha-D-ribose 1-diphosphate + H2O (R01072, EC 2.4.2.14). Catalysed by amidophosphoribosyltransferase: Acfer_1280.
- L-Leucine <=> 4-Methyl-2-oxopentanoate. L-Leucine + 2-Oxoglutarate <=> 4-Methyl-2-oxopentanoate + L-Glutamate (R01090, EC 2.6.1.42). Catalysed by branched-chain amino acid aminotransferase: Acfer_1385.
- Butanoyl-CoA <=> Crotonoyl-CoA. Butanoyl-CoA + FAD <=> FADH2 + Crotonoyl-CoA (R01175, EC 1.3.8.1). Catalysed by butyryl-CoA dehydrogenase: Acfer_1477.
- Apo-[acyl-carrier protein] <=> Acyl-carrier protein. CoA + Apo-[acyl-carrier protein] <=> Adenosine 3',5'-bisphosphate + Acyl-carrier protein (R01625, EC 2.7.8.7). Catalysed by holo-[acyl-carrier protein] synthase: Acfer_1629.
- N-Acetylornithine <=> N-Acetyl-L-glutamate 5-semialdehyde. N-Acetylornithine + 2-Oxoglutarate <=> N-Acetyl-L-glutamate 5-semialdehyde + L-Glutamate (R02283, EC 2.6.1.11). Catalysed by acetylornithine/N-succinyldiaminopimelate aminotransferase: Acfer_0596.
- (S)-3-Hydroxybutanoyl-CoA <=> Crotonoyl-CoA. (S)-3-Hydroxybutanoyl-CoA <=> Crotonoyl-CoA + H2O (R03026, EC 4.2.1.150). Catalysed by short-chain-enoyl-CoA hydratase: Acfer_0549, Acfer_1475.
- (S)-2-Methylbutanoyl-CoA <=> 2-Methylbut-2-enoyl-CoA. (S)-2-Methylbutanoyl-CoA + Acceptor <=> 2-Methylbut-2-enoyl-CoA + Reduced acceptor (R03172, EC 1.3.8.1). Catalysed by butyryl-CoA dehydrogenase: Acfer_1477.
- 5-Phosphoribosylamine <=> 5'-Phosphoribosylglycinamide. ATP + 5-Phosphoribosylamine + Glycine <=> ADP + Orthophosphate + 5'-Phosphoribosylglycinamide (R04144, EC 6.3.4.13). Catalysed by phosphoribosylamine---glycine ligase: Acfer_1276.
- 5'-Phosphoribosylglycinamide <=> 5'-Phosphoribosyl-N-formylglycinamide. 10-Formyltetrahydrofolate + 5'-Phosphoribosylglycinamide <=> Tetrahydrofolate + 5'-Phosphoribosyl-N-formylglycinamide (R04325, EC 2.1.2.2). Catalysed by phosphoribosylglycinamide formyltransferase 1: Acfer_1278.
- 5'-Phosphoribosyl-N-formylglycinamide <=> 2-(Formamido)-N1-(5'-phosphoribosyl)acetamidine. ATP + 5'-Phosphoribosyl-N-formylglycinamide + L-Glutamine + H2O <=> ADP + Orthophosphate + 2-(Formamido)-N1-(5'-phosphoribosyl)acetamidine + L-Glutamate (R04463, EC 6.3.5.3). Catalysed by phosphoribosylformylglycinamidine synthase: Acfer_0906.
- 2-(Formamido)-N1-(5'-phosphoribosyl)acetamidine <=> Aminoimidazole ribotide. ATP + 2-(Formamido)-N1-(5'-phosphoribosyl)acetamidine <=> ADP + Orthophosphate + Aminoimidazole ribotide (R04208, EC 6.3.3.1). Catalysed by phosphoribosylformylglycinamidine cyclo-ligase: Acfer_1279.
- 5-Carboxyamino-1-(5-phospho-D-ribosyl)imidazole <=> 1-(5-Phospho-D-ribosyl)-5-amino-4-imidazolecarboxylate (R07405, EC 5.4.99.18). Catalysed by 5-(carboxyamino)imidazole ribonucleotide mutase: Acfer_1281.
- 1-(5-Phospho-D-ribosyl)-5-amino-4-imidazolecarboxylate <=> 1-(5'-Phosphoribosyl)-5-amino-4-(N-succinocarboxamide)-imidazole. ATP + 1-(5-Phospho-D-ribosyl)-5-amino-4-imidazolecarboxylate + L-Aspartate <=> ADP + Orthophosphate + 1-(5'-Phosphoribosyl)-5-amino-4-(N-succinocarboxamide)-imidazole (R04591, EC 6.3.2.6). Catalysed by phosphoribosylaminoimidazole-succinocarboxamide synthase: Acfer_1485.
- 1-(5'-Phosphoribosyl)-5-amino-4-(N-succinocarboxamide)-imidazole <=> 1-(5'-Phosphoribosyl)-5-amino-4-imidazolecarboxamide. 1-(5'-Phosphoribosyl)-5-amino-4-(N-succinocarboxamide)-imidazole <=> Fumarate + 1-(5'-Phosphoribosyl)-5-amino-4-imidazolecarboxamide (R04559, EC 4.3.2.2). Catalysed by adenylosuccinate lyase: Acfer_0045.
- 1-(5'-Phosphoribosyl)-5-amino-4-imidazolecarboxamide <=> 1-(5'-Phosphoribosyl)-5-formamido-4-imidazolecarboxamide. 10-Formyltetrahydrofolate + 1-(5'-Phosphoribosyl)-5-amino-4-imidazolecarboxamide <=> Tetrahydrofolate + 1-(5'-Phosphoribosyl)-5-formamido-4-imidazolecarboxamide (R04560, EC 2.1.2.3). Catalysed by phosphoribosylaminoimidazolecarboxamide formyltransferase / IMP cyclohydrolase: Acfer_1342.
- UDP-glucose <=> D-Glucose 1-phosphate. UTP + D-Glucose 1-phosphate <=> Diphosphate + UDP-glucose (R00289, EC 2.7.7.9). Catalysed by UTP--glucose-1-phosphate uridylyltransferase: Acfer_1443.

Other genes on the map
- Acfer_1395: fatty acid/phospholipid synthesis protein PlsX [K03621; EC 2.3.1.274]

Name of this pathway: Biosynthesis of secondary metabolites - Acidaminococcus fermentans
KEGG pathway afn01110

Modules complete in this genome
- Lysine biosynthesis, DAP aminotransferase pathway, aspartate => lysine (M00527)
- Valine/isoleucine biosynthesis, pyruvate => valine / 2-oxobutanoate => isoleucine (M00019)
- Cysteine biosynthesis, serine => cysteine (M00021)
- Tryptophan biosynthesis, chorismate => tryptophan (M00023)
- Phenylalanine biosynthesis, chorismate => phenylpyruvate => phenylalanine (M00024)
- C10-C20 isoprenoid biosynthesis, bacteria (M00364)
- Histidine biosynthesis, PRPP => histidine (M00026)
- Threonine biosynthesis, aspartate => homoserine => threonine (M00018)
- C5 isoprenoid biosynthesis, non-mevalonate pathway (M00096)
- Leucine biosynthesis, 2-oxoisovalerate => 2-oxoisocaproate (M00432)
- dTDP-L-Rha biosynthesis, Glc-1P => dTDP-L-Rha (M00793)
